One subsystem of Path2Models BMID000000140460, a genome-scale metabolic model of Mycobacterium abscessus (strain ATCC 19977 / DSM 44196): 22 reactions and 43 genes.
The model assigns no subsystems; reactions are grouped by the KEGG pathway of their KEGG reaction, so a group may be only a fragment of its pathway. Arrows are two-way because the pipeline did not curate directions.

- H2O + 5,6-dihydrouracil <-> H(+) + N-carbamoyl-beta-alaninate in the intracellular. 5,6-Dihydrouracil amidohydrolase (EC 3.5.2.2), encoded by hydA.
- H(+) + 2 pyruvate <-> CO(2) + 2-acetyllactate in the intracellular. pyruvate:pyruvate acetaldehydetransferase (decarboxylating) (EC 2.2.1.6, 4.1.3.18), encoded by MAB_RS11050 or ilvN or MAB_RS16850 or MAB_RS17600 or MetaCyc_GJTG_2177_MONOMER or MetaCyc_GJTG_3338_MONOMER or MetaCyc_GJTG_3339_MONOMER or MetaCyc_GJTG_3487_MONOMER.
- H(+) + 2-acetyllactate + NADPH <-> NADP(+) + 2,3-dihydroxy-3-methylbutanoate in the intracellular. 2,3-Dihydroxy-3-methylbutanoate:NADP+ oxidoreductase (isomerizing) (EC 1.1.1.86), encoded by ilvC or MetaCyc_GJTG_3337_MONOMER.
- 2,3-dihydroxy-3-methylbutanoate <-> H2O + 3-methyl-2-oxobutanoate in the intracellular. 2,3-Dihydroxy-3-methylbutanoate hydro-lyase (EC 4.2.1.9), encoded by ilvD or ilvD or MetaCyc_GJTG_4561_MONOMER or MetaCyc_GJTG_4656_MONOMER.
- 3-methyl-2-oxobutanoate + L-glutamate <-> L-valine zwitterion + 2-oxoglutarate in the intracellular. L-Valine:2-oxoglutarate aminotransferase (EC 2.6.1.42, 2.6.1.6), encoded by MAB_RS09985 or MAB_RS21770 or MetaCyc_GJTG_1961_MONOMER.
- (6R)-5,10-methylenetetrahydrofolate + H2O + 3-methyl-2-oxobutanoate <-> (6S)-5,6,7,8-tetrahydrofolate + 2-dehydropantoate in the intracellular. 5,10-Methylenetetrahydrofolate:3-methyl-2-oxobutanoate hydroxymethyltransferase (EC 2.1.2.11), encoded by panB or MetaCyc_GJTG_1928_MONOMER.
- H(+) + NADPH + 2-dehydropantoate <-> NADP(+) + (R)-pantoate in the intracellular. (R)-Pantoate:NADP+ 2-oxidoreductase (EC 1.1.1.169), encoded by MAB_RS14750 or MAB_RS18035 or MetaCyc_GJTG_2921_MONOMER or MetaCyc_GJTG_3572_MONOMER.
- H(+) + diphosphate(3-) + AMP + (R)-pantothenate <-> beta-alanine zwitterion + ATP + (R)-pantoate in the intracellular. (R)-Pantoate:beta-alanine ligase (AMP-forming) (EC 6.3.2.1), encoded by panC or MetaCyc_GJTG_547_MONOMER.
- H(+) + L-aspartate(1-) <-> CO(2) + beta-alanine zwitterion in the intracellular. L-aspartate 1-carboxy-lyase (beta-alanine-forming) (EC 4.1.1.11, 4.1.1.15), encoded by MAB_RS18955 or panD or MetaCyc_GJTG_548_MONOMER.
- H2O + (R)-pantothenate <-> beta-alanine zwitterion + (R)-pantoate in the intracellular. Pantothenate amidohydrolase (EC 3.5.1.22), encoded by panC.
- H(+) + diphosphate(3-) + AMP + (R)-4'-phosphopantothenate <-> beta-alanine zwitterion + (R)-4-phosphonatopantoate + ATP in the intracellular. (R)-4-phosphopantoate:beta-alanine ligase (AMP-forming) (EC 6.3.2.36), encoded by MetaCyc_GJTG_2834_MONOMER.
- H(+) + N-[(R)-4-phosphonatopantothenoyl]-L-cysteinate <-> CO(2) + D-pantetheine 4'-phosphate in the intracellular. N-[(R)-4'-Phosphopantothenoyl]-L-cysteine carboxy-lyase (EC 4.1.1.36), encoded by coaBC or MetaCyc_GJTG_2834_MONOMER.
- H(+) + D-pantetheine 4'-phosphate + ADP <-> pantetheine + ATP in the intracellular. ATP:pantothenate 4'-phosphotransferase (EC 2.7.1.33, 2.7.1.34), encoded by MAB_RS02905 or coaA.
- H(+) + ATP + D-pantetheine 4'-phosphate <-> diphosphate(3-) + 3'-dephospho-CoA(2-) in the intracellular. ATP:pantetheine-4'-phosphate adenylyltransferase (EC 2.7.7.3), encoded by coaD or MetaCyc_GJTG_3273_MONOMER.
- H(+) + CoA + ADP <-> ATP + 3'-dephospho-CoA(2-) in the intracellular. ATP:dephospho-CoA 3'-phosphotransferase (EC 2.7.1.24), encoded by coaE or MetaCyc_GJTG_2310_MONOMER.
- H2O + 3'-dephospho-CoA(2-) <-> 2 H(+) + AMP + D-pantetheine 4'-phosphate in the intracellular. Dephospho-CoA nucleotidohydrolase (EC 3.6.1.9), encoded by coaD.
- H2O + holo-[acyl-carrier protein] <-> apo-[acyl-carrier protein] + D-pantetheine 4'-phosphate in the intracellular. [Acyl-carrier-protein] 4'-pantetheine-phosphohydrolase (EC 3.1.4.14), no gene assigned.
- CoA + apo-[acyl-carrier protein] <-> adenosine 3',5'-bisphosphate + holo-[acyl-carrier protein] in the intracellular. CoA:apo-[acyl-carrier-protein] pantetheinephosphotransferase (EC 2.7.8.-, 2.7.8.7), encoded by acpS or MAB_RS18110 or MetaCyc_GJTG_1520_MONOMER or MetaCyc_GJTG_3132_MONOMER or MetaCyc_GJTG_3587_MONOMER.
- H(+) + diphosphate(3-) + AMP + N-[(R)-4-phosphonatopantothenoyl]-L-cysteinate <-> ATP + (R)-4'-phosphopantothenate + L-cysteine zwitterion in the intracellular. (R)-4'-Phosphopantothenate:L-cysteine ligase (EC 6.3.2.5), encoded by coaBC.
- (R)-4'-phosphopantothenate + L-cysteine zwitterion + CTP(3-) <-> H(+) + diphosphate(3-) + CMP + N-[(R)-4-phosphonatopantothenoyl]-L-cysteinate in the intracellular. (R)-4'-Phosphopantothenate:L-cysteine ligase (EC 6.3.2.5), encoded by coaBC or MetaCyc_GJTG_2834_MONOMER.
- H(+) + N-[(R)-4-phosphonatopantothenoyl]-L-cysteinate + ADP <-> ATP + N-[(R)-pantothenoyl]-L-cysteinate in the intracellular. ATP:pantothenate 4'-phosphotransferase (EC 2.7.1.33), encoded by MAB_RS02905 or coaA.
- H(+) + (R)-4'-phosphopantothenate + ADP <-> ATP + (R)-pantothenate in the intracellular. ATP:pantothenate 4'-phosphotransferase (EC 2.7.1.33), encoded by MAB_RS02905 or coaA or MetaCyc_GJTG_549_MONOMER or MetaCyc_GJTG_1238_MONOMER.

Subsystem: Pantothenate and CoA biosynthesis